Exchange and demand reactions in an organism or community that the file does not name
Subsystem of SRR9222178.asm1 (Gibbons-Lab/2021_microbiome_course_data), a genome-scale metabolic model of an organism or community that the file does not name. It holds 256 reactions.

Boundary reactions, cytosol, leaves the system: Molybdate; Siroheme.

Boundary reactions, extracellular space, both ways: (S)-Propane-1,2-diol; 2,3-diaminopropionate; 2,5-diketo-D-gluconate; N 2 methyl 3 5 dinitrophenyl 4 methyl 3 5 dinitroaniline; 2-Phosphoglycolate; N N bis 3 5 dinitrotolyl amine; 3 AMP; 3 CMP; 4-Aminobutanoate; 4-Amino-5-hydroxymethyl-2-methylpyrimidine; 4-Hydroxy-benzyl alcohol; Trans 4 Hydroxy L proline; 5'-deoxyribose; 5-Methylthio-5-deoxy-D-ribulose 1-phosphate; 6 acetylthiohexanoic acid; 6-Phospho-D-gluconate; L-alanine-L-glutamate; L-Cysteate; 3 Hydroxy 6acetylthiohexanoic acid; 3 hydroxyheptanoic acid; 3 hydroxynonanoic acid; 3 Hydroxy 10 phenyldecanoic acid; 3 Hydroxy 7 phenylheptanoic acid; 3 Hydroxy 6 phenylhexanoic acid; 3 Hydroxy 9 phenylnonanoic acid; 3 Hydroxy 8 phenyloctanoic acid; 3 Hydroxy 5 phenylpentanoic acic; 4-aminobenzoate-glutamate; L Arabinitol; Acetate; Acetoacetate; Acetaldehyde; N-Acetyl-D-glucosamine; N-Acetyl-D-mannosamine; Cis-Aconitate; R Acetoin; Acetamide; Adenine; Adenosine; 2-Oxoglutarate; Ala L asp L; Ala L glu L; D-Alanine; L-Alanine; D-Alanyl-D-alanine; L alaninylhistidine; L alaninylleucine; L alaninylthreonine; L alaninyltryptophan; N-Acetyl-D-glucosamine(anhydrous)N-Acetylmuramic acid; L-Arabinose; Arbutin 6-phosphate; Arbutin; L-Arginine; L-Ascorbate; L-Asparagine; L-Aspartate; Biotin; Benzoate; Calcium; Cellobiose; Cys Gly; Choline; Choline sulfate; N,N'-diacetylchitobiose; Citrate; Chloride; Carboxymycobactin T (R=8 carbon, final carbon is carboxyl group); CO2; Carbon monoxide; Co2+; L-Carnitine; Copper; L-Cysteine; Cytidine; 2,3-dihydroxybenzoate; Decanoate (n-C10:0); Dodecanoate (n-C12:0); Diacetyl; Dimethyl sulfide; Dimethyl sulfoxide; Deoxyribose; 1-deoxy-D-xylulose; Enterochelin; Formaldehyde; Iron(III) chelated carboxymycobactin T (R=8 carbon, final carbon is carboxyl group); Fe2+; Iron (Fe3+); Fe(III)dicitrate; 2-3-dihydroxybenzoylserine trimer-Fe-III; Ferrypyoverdine P putida KT2440 specific; Fe-enterobactin; Folate; Formate; D-Fructose; L-fuculose; Fumarate; Glycerophosphoglycerol; D-Galactose; D-Galactarate; Galactitol; D-Glucosamine; Glycolaldehyde; D-Glucose; D-Glucuronate; L-Glutamine; L-Glutamate; Gly asn L; Gly asp L; Glycine; Gly glu L; Gly pro L C7H12N2O3; Glycine betaine; Glycerol 2-phosphate; Glycerol 3-phosphate; L glycinylglutamine; L glycinylglutamate; Glycylglycine; L Glycinylmethionine; Glycylphenylalanine; L glycinylserine; Guanosine; Reduced glutathione; Guanine; Hydrogen; Hydrogen peroxide; H2O; Hydrogen sulfide; H+; Bicarbonate; Hexadecanoate (n-C16:0); Hexadecenoate (n-C16:1); L-Histidine; L histidinylglycine; L histidinylhistidine; Heptanoate; Hexanoate (n-C6:0); Hypoxanthine; Isocitrate; L-Isoleucine; Indole; Myo-Inositol; Inosine; Iron bound extracellular staphyloferrin A; Iron bound extracellular staphyloferrin B; Potassium; L-Lactate; Lactose; L-Leucine; Leucylleucine.

Boundary reactions, extracellular space, both ways: L-Lysine; M-Xylene; D-Malate; L-Malate; Maltose; Maltoheptaose; Maltohexaose; D-Mannose; Met L ala L C8H16N2O3S; D-Methionine; L-Methionine; L methionine R oxide; L Methionine S oxide; L-methionine-R-sulfoxide; L-Methionine Sulfoxide; Magnesium; Manganese; D-Mannitol; Molybdate; Methanesulfonate; Nitrous oxide; Ammonium; Nitrite; Nitrate; Nitric oxide; Nonanoate; O2; Oxaloacetate; Octadecanoate (n-C18:0); Octadecenoate (n-C18:1); Octanoate (n-C8:0); Ornithine; Orotate; P-methyltoluene; Phenylacetaldehyde; Phenylethyl alcohol; Phenethylamine; L-Phenylalanine; 10 Phenyldecanoic acid; 7 Phenylheptanoic acid; 6 Phenylhexanoic acid; Protoheme; 9 Phenylnonanoic acid; 8 Phenyloctanoic acid; 5 phenylvaleric acid; Phosphate; Propionate (n-C3:0); Propanoyl phosphate; Diphosphate; L-Proline; L-Prolinylglycine; Proline-histidine-glutamine tripeptide; Pentanoate; Putrescine; Pyridoxine; Pyoverdine P putida specific; D-Ribose; Riboflavin C17H20N4O6; L-Rhamnose; Sulfur; Salmochelin-S4; Salmochelin-S4-Fe-III; D-Sorbitol; Selenate; D-Serine; L-Serine; Serine-glutamine-glycine tripeptide; Siroheme; Selenite; Sulfite; Sulfate; Spermidine; Staphyloferrin A; Staphyloferrin B; Succinate; Sucrose; D-Tagaturonate; D-tartrate; Taurine; Tetrathionate; Thiamin; L-Threonine; Thymine; Trimethylamine; Trimethylamine N-oxide; 2 4 6 Trinitrotoluene; Toluene; Alpha,alpha'-Trehalose 6-phosphate; Trehalose; L-Tryptophan; Thiosulfate; Tetradecanoate (n-C14:0); Tetradecenoate (n-C14:1); Trithionate; L-Tyrosine; Undecaprenyl diphosphate; Undecaprenyl phosphate; Uracil; Urate; Urea; L-Valine; Xanthine; D-Xylose; Zinc.